AGORA2 Bacteroides fragilis CL05T00C42: Glycolysis/gluconeogenesis
Organism: Bacteroides fragilis CL05T00C42
31 reactions and 49 genes.

1. alpha-D-Hexose 1-phosphate 1,6-phosphomutase
   alpha-D-Hexose 1-phosphate <-> alpha-D-Hexose 6-phosphate  (cytosol)
   Genes: WP_005802228.1 or HMPREF1079_RS10130

2. alcohol dehydrogenase (ethanol), EC 1.1.1.1, 1.1.1.71
   Ethanol + NAD+ <-> Acetaldehyde + H+ + NADH  (cytosol)
   Genes: (WP_005800851.1 or HMPREF1079_RS17695 or WP_005788268.1 or HMPREF1079_RS17690) or (HMPREF1079_RS17690 or WP_005788268.1 or HMPREF1079_RS17695 or WP_005800851.1)
   Rhea 25293; KEGG R00754; MetaNetX MNXR95725

3. Aldehyde Dehydrogenase (Acetaldehyde, NAD), EC 1.2.1.3, 1.2.1.5
   Acetaldehyde + H2O + NAD+ -> Acetate + 2 H+ + NADH  (cytosol)
   Genes: WP_032542054.1
   Rhea 25297; KEGG R00710; MetaNetX MNXR95749

4. Acetyl Coenzyme A Synthetase, EC 6.2.1.1
   Acetate + ATP + CoA -> Acetyl-CoA + AMP + Diphosphate  (cytosol)
   Rhea 23179; KEGG R00235; MetaNetX MNXR95413

5. pyruvate dehydrogenase (dihydrolipoamide) reversible, EC 2.3.1.12
   S-Acetyldihydrolipoamide + CoA <-> Acetyl-CoA + dihydrolipoamide  (cytosol)
   Genes: HMPREF1079_RS18760
   MetaNetX MNXR55828

6. pyruvate dehydrogenase (dihydrolipoamide dehydrogenase), EC 1.8.1.4
   dihydrolipoamide + NAD+ -> H+ + lipoamide + NADH  (cytosol)
   Genes: (WP_005786461.1 or HMPREF1079_RS11165) or HMPREF1079_RS18750 or HMPREF1079_RS18185
   MetaNetX MNXR55548

7. aldehyde dehydrogenase D glyceraldehyde NAD
   D-Glyceraldehyde + H2O + NAD+ -> D-glycerate + 2 H+ + NADH  (cytosol)
   Genes: WP_032542054.1

8. Enolase, EC 4.2.1.11
   D-Glycerate 2-phosphate <-> H2O + Phosphoenolpyruvate  (cytosol)
   Genes: 997880.3.979_3.peg
   Rhea 10167; KEGG R00658; MetaNetX MNXR97932

9. Pyruvate Kinase, EC 2.7.1.40
   ADP + H+ + Phosphoenolpyruvate -> ATP + Pyruvate  (cytosol)
   Genes: 997880.3.1515_36.peg
   Rhea 18160; KEGG R00200; MetaNetX MNXR103371

10. Pyruvate,phosphate dikinase., EC 2.7.9.1
   ATP + phosphate + Pyruvate -> AMP + H+ + Phosphoenolpyruvate + Diphosphate  (cytosol)
   Genes: WP_005803715.1 or HMPREF1079_RS03270
   MetaNetX MNXR4389

11. phosphoenolpyruvate synthase, EC 2.7.9.2
   ATP + H2O + Pyruvate -> AMP + 2 H+ + Phosphoenolpyruvate + phosphate  (cytosol)
   Genes: HMPREF1079_RS09020 or WP_005802429.1
   MetaNetX MNXR4414

12. fructose-1-phosphate kinase, EC 2.7.1.56
   ATP + D-Fructose 1-phosphate -> ADP + D-Fructose 1,6-bisphosphate + H+  (cytosol)
   Genes: HMPREF1079_RS18865 or WP_005800633.1
   MetaNetX MNXR2301

13. Fructose-Bisphosphate Aldolase, EC 4.1.2.13
   D-Fructose 1,6-bisphosphate <-> Dihydroxyacetone phosphate + Glyceraldehyde 3-phosphate  (cytosol)
   Genes: 997880.3.2660_4.peg or 997880.3.2710_5.peg
   Rhea 14732; KEGG R01068; MetaNetX MNXR99459

14. Triose-Phosphate Isomerase, EC 5.3.1.1
   Dihydroxyacetone phosphate <-> Glyceraldehyde 3-phosphate  (cytosol)
   Genes: 997880.3.3072_45.peg or 997880.3.3073_45.peg
   KEGG R01015; MetaNetX MNXR104918

15. Glyceraldehyde-3-Phosphate Dehydrogenase, EC 1.2.1.12, 1.2.1.59
   Glyceraldehyde 3-phosphate + NAD+ + phosphate <-> 3-Phospho-D-glyceroyl phosphate + H+ + NADH  (cytosol)
   Rhea 10303; KEGG R01061; MetaNetX MNXR100040

16. Diphosphoglyceromutase, EC 5.4.2.4
   3-Phospho-D-glyceroyl phosphate <-> 2,3-bisphosphonato-D-glycerate(5-) + H+  (cytosol)
   Genes: HMPREF1079_RS10495
   MetaNetX MNXR97765

17. Phosphoglycerate Kinase, EC 2.7.2.3
   3-Phospho-D-glycerate + ATP <-> 3-Phospho-D-glyceroyl phosphate + ADP  (cytosol)
   Genes: 997880.3.2678_30.peg
   Rhea 14804; KEGG R01512; MetaNetX MNXR102538

18. Fructose-Bisphosphatase, EC 3.1.3.11
   D-Fructose 1,6-bisphosphate + H2O -> D-Fructose 6-phosphate + phosphate  (cytosol)
   Genes: 997880.3.355_9.peg
   MetaNetX MNXR99465

19. beta-D-Glucose 6-phosphate ketol-isomerase, EC 5.3.1.9
   beta-D-glucose 6-phosphate <-> D-Fructose 6-phosphate  (cytosol)
   Genes: WP_005790898.1 or HMPREF1079_RS10120
   MetaNetX MNXR82946

20. Phosphofructokinase, EC 2.7.1.11
   ATP + D-Fructose 6-phosphate -> ADP + D-Fructose 1,6-bisphosphate + H+  (cytosol)
   Genes: 997880.3.1786_22.peg or 997880.3.3618_22.peg
   MetaNetX MNXR102507

21. Pyrophosphate--fructose 6-phosphate 1-phosphotransferase, beta subunit (EC 2.7.1.90)
   D-Fructose 6-phosphate + Diphosphate -> D-Fructose 1,6-bisphosphate + H+ + phosphate  (cytosol)
   Genes: 997880.3.2502_26.peg
   MetaNetX MNXR83628

22. Glucose-6-Phosphate Isomerase, EC 5.3.1.9
   D-Glucose 6-phosphate <-> D-Fructose 6-phosphate  (cytosol)
   Genes: 997880.3.2934_27.peg
   MetaNetX MNXR102535

23. aldose 1-epimerase (glucose), reversible, EC 5.1.3.3
   beta D-glucose <-> D-glucose  (cytosol)
   Genes: HMPREF1079_RS12895 or HMPREF1079_RS01810 or HMPREF1079_RS18875
   MetaNetX MNXR93728

24. Hexokinase (D-Glucose:ATP), EC 2.7.1.1, 2.7.1.2
   ATP + D-glucose -> ADP + D-Glucose 6-phosphate + H+  (cytosol)
   Genes: (HMPREF1079_RS13740 or WP_005784451.1) or (WP_005803648.1 or HMPREF1079_RS03515)
   Rhea 17828; KEGG R00299; MetaNetX MNXR100612

25. alpha-D-Glucose 6-phosphate ketol-isomerase, EC 5.3.1.9
   D-Glucose 6-phosphate <-> beta-D-glucose 6-phosphate  (cytosol)
   Genes: HMPREF1079_RS10120 or WP_005790898.1
   MetaNetX MNXR69084

26. phosphoglucomutase, EC 5.4.2.2
   beta D-Glucose 1-phosphate <-> beta-D-glucose 6-phosphate  (cytosol)
   Genes: (HMPREF1079_RS10130 or WP_005802228.1) or (WP_005802228.1 or HMPREF1079_RS10130)
   MetaNetX MNXR6562

27. Phosphoglucomutase, EC 5.4.2.2, 5.4.2.5, 5.4.2.8
   D-Glucose 1-phosphate <-> D-Glucose 6-phosphate  (cytosol)
   Genes: (WP_005791020.1 or WP_005786230.1) or (WP_005802228.1 or HMPREF1079_RS10130)
   KEGG R08639; MetaNetX MNXR102548

28. ATPD-glucose 6-phosphotransferase, EC 2.7.1.1
   ATP + beta D-glucose -> ADP + beta-D-glucose 6-phosphate + H+  (cytosol)
   Genes: (WP_005784451.1 or HMPREF1079_RS13740) or (HMPREF1079_RS03515 or WP_005803648.1)
   MetaNetX MNXR5673

29. 3-Phospho-D-erythronate hydro-lyase
   3-Phospho-D-erythronate <-> H2O + Phosphoenol-4-deoxy-3-tetrulosonate  (cytosol)
   Genes: HMPREF1079_RS17415 or WP_005800922.1

30. Phosphofructokinase, EC 2.7.1.11
   ATP + D-Tagatose 6-phosphate -> ADP + H+ + D-Tagatose 1,6-biphosphate  (cytosol)
   Genes: (WP_005790668.1 or WP_005779516.1 or HMPREF1079_RS11860 or HMPREF1079_RS09520) or (HMPREF1079_RS18865 or WP_005800633.1)
   MetaNetX MNXR4173

31. Phosphoglycerate Mutase, EC 5.4.2.1, 5.4.2.11, 5.4.2.12
   D-Glycerate 2-phosphate <-> 3-Phospho-D-glycerate  (cytosol)
   Genes: 997880.3.2661_33.peg
   Rhea 15904; KEGG R01518; MetaNetX MNXR102547

Genes: WP_005802228.1, HMPREF1079_RS10130, WP_005800851.1, HMPREF1079_RS17695, WP_005788268.1, HMPREF1079_RS17690, WP_032542054.1, HMPREF1079_RS10495, 997880.3.979_3.peg, 997880.3.2660_4.peg, 997880.3.2710_5.peg, 997880.3.355_9.peg, HMPREF1079_RS18865, WP_005800633.1, HMPREF1079_RS10120, WP_005790898.1, HMPREF1079_RS12895, HMPREF1079_RS01810, HMPREF1079_RS18875, HMPREF1079_RS13740, WP_005784451.1, WP_005803648.1, HMPREF1079_RS03515, HMPREF1079_RS18760, WP_005786461.1, HMPREF1079_RS11165, HMPREF1079_RS18750, HMPREF1079_RS18185, HMPREF1079_RS17415, WP_005800922.1, 997880.3.1786_22.peg, 997880.3.3618_22.peg, 997880.3.2502_26.peg, WP_005790668.1, WP_005779516.1, HMPREF1079_RS11860, HMPREF1079_RS09520, 997880.3.2934_27.peg, 997880.3.2678_30.peg, 997880.3.2661_33.peg, WP_005791020.1, WP_005786230.1, WP_005803715.1, HMPREF1079_RS03270, HMPREF1079_RS09020, WP_005802429.1, 997880.3.1515_36.peg, 997880.3.3072_45.peg, 997880.3.3073_45.peg